One subsystem of 657310.3 (emmamglass/Bacterial_Pathogens_GENRE_Database), a genome-scale metabolic model of Enterococcus faecalis: 22 reactions and 18 genes.
The model file names no subsystems; reactions are grouped by the subsystem or pathway that their identifiers have in BiGG, VMH, KEGG or MetaCyc, so a group may be only a fragment of its pathway.
Identifiers like efs:EFS1_0327 are KEGG genes, often of other species, which seem to stand in for this genome's matching genes.

1. Menf, EC 5.4.4.2, 5.4.99.6
   Chorismate <=> Isochorismate  (cytosol)
   Genes: efs:EFS1_0327

2. Sephchc Synthase, EC 2.2.1.9
   2-Oxoglutarate + H+ + Isochorismate => 2-Succinyl-5-enolpyruvyl-6-hydroxy-3-cyclohexene-1-carboxylate + CO2  (cytosol)
   Genes: efs:EFS1_0328

3. 5-Enolpyruvoyl-6-Hydroxy-2-Succinylcyclohex-3-Ene-1-Carboxylate Pyruvate-Lyase [(1R,6R)-6-Hydroxy-2-Succinylcyclohexa-2,4-Diene-1-Carboxylate-Forming], EC 4.2.99.20
   2-Succinyl-5-enolpyruvyl-6-hydroxy-3-cyclohexene-1-carboxylate => Pyruvate + SHCHC  (cytosol)
   Genes: ene:ENT_25400

4. (1R,6R)-6-hydroxy-2-succinylcyclohexa-2,4-diene-1-carboxylate hydrolyase (2-succinylbenzoate-forming), EC 4.2.1.113
   SHCHC => H2O + Succinylbenzoate  (cytosol)
   Genes: ene:ENT_25390

5. O-Succinylbenzoate:CoA ligase (AMP-forming), EC 6.2.1.26
   Succinylbenzoate + ATP + CoA => Succinylbenzoyl-CoA + PPi + AMP + H+  (cytosol)
   Genes: efs:EFS1_0326

6. Naphthoate Synthase, EC 4.1.3.36
   H+ + Succinylbenzoyl-CoA <=> 1,4-Dihydroxy-2-naphthoyl-CoA + H2O  (cytosol)
   Genes: efs:EFS1_0325

7. 1,4-dihydroxy-2-naphthoyl-CoA hydrolase, EC 3.1.2.28
   H2O + 1,4-Dihydroxy-2-naphthoyl-CoA => CoA + H+ + 1-4-Dihydroxy-2-naphthoate  (cytosol)
   Genes: efd:EFD32_0375

8. rxn04673, EC 2.5.1.-
   1-4-Dihydroxy-2-naphthoate + Phytyl diphosphate => Demethylphylloquinone + CO2 + PPi + 2 H+  (cytosol)
   Genes: efa:EF2056 or ene:ENT_29980

9. rxn04674, EC 2.1.1.163
   Demethylphylloquinone + S-Adenosyl-L-methionine => S-Adenosyl-homocysteine + H+ + Vitamin K1  (cytosol)
   Genes: mev:Metev_0759 or tmm:Tmari_1396

10. R08774, EC 2.1.1.201
   2-Polyprenyl-6-methoxy-1,4-benzoquinone + S-Adenosyl-L-methionine <=> 2-Polyprenyl-3-methyl-6-methoxy-1,4-benzoquinone + S-Adenosyl-homocysteine + H+  (cytosol)
   Genes: mev:Metev_0759 or tmm:Tmari_1396

11. S-Adenosyl-L-Methione:Demethylmenaquinone Methyltransferase, EC 2.1.1.163
   2dmmq7 + S-Adenosyl-L-methionine <=> S-Adenosyl-homocysteine + H+ + mql7  (cytosol)
   Genes: mev:Metev_0759 or tmm:Tmari_1396

12. S-adenosyl-L-methione:demethylmenaquinol methyltransferase, EC 2.1.1.163
   Demethylmenaquinol + S-Adenosyl-L-methionine <=> S-Adenosyl-homocysteine + H+ + Menaquinol  (cytosol)
   Genes: mev:Metev_0759 or tmm:Tmari_1396

13. R05614, EC 2.1.1.64
   2-Octaprenyl-3-methyl-5-hydroxy-6-methoxy-1,4-benzoquinone + S-Adenosyl-L-methionine <=> Ubiquinone-8 + S-Adenosyl-homocysteine + 3 H+  (cytosol)
   Genes: azo:azo2673 or cej:GC089_05995 or hhf:E2K99_18810

14. S-Adenosyl-L-Methionine:3-(All-Trans-Octaprenyl)Benzene-1,2-Diol 2-O-Methyltransferase, EC 2.1.1.222
   2-Octaprenyl-6-hydroxyphenol + S-Adenosyl-L-methionine <=> 2-Octaprenyl-6-methoxyphenol + S-Adenosyl-homocysteine + H+  (cytosol)
   Genes: azo:azo2673 or cej:GC089_05995 or hhf:E2K99_18810

15. S-Adenosyl-L-Methionine:3-Polyprenylcatechol 1-O-Methyltransferase;, EC 2.1.1.-, 2.1.1.222
   3-Polyprenylcatechol + S-Adenosyl-L-methionine <=> 2-Polyprenyl-6-methoxyphenol + S-Adenosyl-homocysteine + H+  (cytosol)
   Genes: azo:azo2673 or cej:GC089_05995 or hhf:E2K99_18810

16. R08781, EC 2.1.1.114, 2.1.1.64
   2-Polyprenyl-3-methyl-5-hydroxy-6-methoxy-1,4-benzoquinone + S-Adenosyl-L-methionine <=> S-Adenosyl-homocysteine + Q  (cytosol)
   Genes: azo:azo2673 or cej:GC089_05995 or hhf:E2K99_18810

17. Nadh:Menaquinone Oxidoreductase, EC 1.6.5.2
   mql7 + NADH + H+ <=> Menaquinol + NAD  (cytosol)
   Genes: dgi:Desgi_2643

18. Nadh:Phylloquinone Oxidoreductase, EC 1.6.5.2
   Vitamin K1 + AH2 <=> Phytonadiol + A  (cytosol)
   Genes: dgi:Desgi_2643

19. rxn03397_c, EC 2.1.1.201
   2-Octaprenyl-6-methoxy-1,4-benzoquinone + S-Adenosyl-L-methionine => 2-Octaprenyl-3-methyl-6-methoxy-1,4-benzoquinone + S-Adenosyl-homocysteine + H+  (cytosol)
   Genes: mev:Metev_0759 or tmm:Tmari_1396

20. RXN-2562, EC 2.1.1.95
   delta-Tocopherol + S-Adenosyl-L-methionine => beta-Tocopherol + S-Adenosyl-homocysteine + H+  (cytosol)
   Genes: mmt:Metme_4393

21. S-adenosyl-L-methionine:gamma-tocopherol 5-O-methyltransferase, EC 2.1.1.95
   gamma-Tocopherol + S-Adenosyl-L-methionine => Vitamin E + S-Adenosyl-homocysteine + H+  (cytosol)
   Genes: mmt:Metme_4393

22. Tyrosine Transaminase, EC 2.6.1.1, 2.6.1.5, 2.6.1.57
   2-Oxoglutarate + L-Tyrosine <=> p-hydroxyphenylpyruvate + L-Glutamate  (cytosol)
   Genes: mdv:C5Q96_00430 or pfu:PF0522

Genes: efs:EFS1_0326, efs:EFS1_0327, dgi:Desgi_2643, efs:EFS1_0328, mev:Metev_0759, tmm:Tmari_1396, ene:ENT_25390, mmt:Metme_4393, mdv:C5Q96_00430, pfu:PF0522, azo:azo2673, cej:GC089_05995, hhf:E2K99_18810, efs:EFS1_0325, efa:EF2056, ene:ENT_29980, ene:ENT_25400, efd:EFD32_0375

Subsystem: Ubiquinone and other terpenoid-quinone biosynthesis